Cardiolipin Biosynthesis CL(i-14:0/i-15:0/a-17:0/i-19:0)[rac] (PW538656)

Organism: Mus musculus
Category: Metabolic
Propagated by homology from PW449980

Description:
Cardiolipin (CL) is an important component of the inner mitochondrial membrane where it constitutes about 20% of the total lipid composition. It is essential for the optimal function of numerous enzymes that are involved in mitochondrial energy metabolism (Wikipedia). Cardiolipin biosynthesis occurs mainly in the mitochondria, but there also exists an alternative synthesis route for CDP-diacylglycerol that takes place in the endoplasmic reticulum. This second route may supplement this pathway. All membrane-localized enzymes are coloured dark green in the image. First, dihydroxyacetone phosphate (or glycerone phosphate) from glycolysis is used by the cytosolic enzyme glycerol-3-phosphate dehydrogenase [NAD(+)] to synthesize sn-glycerol 3-phosphate. Second, the mitochondrial outer membrane enzyme glycerol-3-phosphate acyltransferase esterifies an acyl-group to the sn-1 position of sn-glycerol 3-phosphate to form 1-acyl-sn-glycerol 3-phosphate (lysophosphatidic acid or LPA). Third, the enzyme 1-acyl-sn-glycerol-3-phosphate acyltransferase converts LPA into phosphatidic acid (PA or 1,2-diacyl-sn-glycerol 3-phosphate) by esterifying an acyl-group to the sn-2 position of the glycerol backbone. PA is then transferred to the inner mitochondrial membrane to continue cardiolipin synthesis. Fourth, magnesium-dependent phosphatidate cytidylyltransferase catalyzes the conversion of PA into CDP-diacylglycerol. Fifth, CDP-diacylglycerol--glycerol-3-phosphate 3-phosphatidyltransferase synthesizes phosphatidylglycerophosphate (PGP). Sixth, phosphatidylglycerophosphatase and protein-tyrosine phosphatase dephosphorylates PGP to form phosphatidylglycerol (PG). Last, cardiolipin synthase catalyzes the synthesis of cardiolipin by transferring a phosphatidyl group from a second CDP-diacylglycerol to PG. It requires a divalent metal cation cofactor.

Reactions among these elements:
1. Dihydroxyacetone phosphate + NADH => Glycerol 3-phosphate + NAD; catalysed by Glycerol-3-phosphate dehydrogenase [NAD(+)], cytoplasmic (Gpd1)
2. Isotetradecanoyl-CoA + Glycerol 3-phosphate => Coenzyme A + LysoPA(i-14:0/0:0); catalysed by Glycerol-3-phosphate acyltransferase
3. LysoPA(i-14:0/0:0) + Isopentadecanoyl-CoA => PA(i-14:0/i-15:0) + Coenzyme A; catalysed by 1-Acyl-sn-glycerol-3-phosphate acyltransferase epsilon
4. Cytidine triphosphate + PA(i-14:0/i-15:0) => Pyrophosphate + CDP-DG(i-14:0/i-15:0); catalysed by Phosphatidate cytidylyltransferase 2
5. CDP-DG(i-14:0/i-15:0) + Glycerol 3-phosphate => PGP(i-14:0/i-15:0) + Cytidine monophosphate; catalysed by CDP-diacylglycerol--glycerol-3-phosphate 3-phosphatidyltransferase, mitochondrial

Proteins:
Glycerol-3-phosphate dehydrogenase [NAD(+)], cytoplasmic (Gpd1, P13707); Glycerol-3-phosphate dehydrogenase [NAD(+)], cytoplasmic (Gpd1, Q5DTS5); 1-Acyl-sn-glycerol-3-phosphate acyltransferase epsilon (Agpat5, Q9D1E8); 1-acyl-sn-glycerol-3-phosphate acyltransferase epsilon (Agpat5, Q8CGN6); Phosphatidate cytidylyltransferase 2 (Cds2, Q99L43); Phosphatidate cytidylyltransferase 2 (Cds2, Q6NSU1); CDP-diacylglycerol--glycerol-3-phosphate 3-phosphatidyltransferase, mitochondrial (Pgs1, Q8BHF7); CDP-diacylglycerol--glycerol-3-phosphate 3-phosphatidyltransferase, mitochondrial (Pgs1, Q8R4R7); Phosphatidylglycerophosphatase and protein-tyrosine phosphatase 1 (Ptpmt1, Q66GT5); Phosphatidylglycerophosphatase and protein-tyrosine phosphatase 1 (Ptpmt1, Q9D622); Glycerol-3-phosphate acyltransferase; Cardiolipin synthase

Genes in the diagram:
Gpam, Crls1

Metabolites:
CDP-DG(a-17:0/i-19:0); CDP-DG(i-14:0/i-15:0); Coenzyme A; Cytidine monophosphate; Cytidine triphosphate; Dihydroxyacetone phosphate; Glycerol 3-phosphate; Hydrogen Ion; Isopentadecanoyl-CoA; Isotetradecanoyl-CoA; LysoPA(i-14:0/0:0); NAD; NADH; PA(i-14:0/i-15:0); PG(16:0/16:0); PGP(i-14:0/i-15:0); Phosphate; Pyrophosphate; Water